One subsystem of iOpol_ita (iAMB-RWTH-Aachen/Opol-GSMM), a genome-scale metabolic model of an organism or community that the file does not name: 6 reactions and 6 genes.
The model file names no subsystems; reactions are grouped by the subsystem or pathway that their identifiers have in BiGG, VMH, KEGG or MetaCyc, so a group may be only a fragment of its pathway.

1. phosphatidylcholine-diacylglycerol acyltransferase
   1,2-Diacylglycerol, yeast-specific + Phosphatidylcholine, yeast-specific => 1-Acyl-sn-glycerol-3-phosphocholine, yeast-specific + triglyceride, yeast-specific  (cytosol)
   Genes: OGAPODRAFT_86309
   Note: NOTES: PAS_chr2-1_0878

2. alcohol dehydrogenase (glycerol, NADP), EC 1.1.1.2
   H+ + NADPH + D-Glyceraldehyde => Glycerol + NADP  (cytosol)
   Genes: OGAPODRAFT_15624 or OGAPODRAFT_81143
   Note: NOTES: PAS_chr3_0744 or PAS_chr1-1_0360

3. Glycerol dehydrogenase (NADP-dependent), EC 1.1.1.156
   Glycerol + NADP => H+ + NADPH + Dihydroxyacetone  (cytosol)
   Genes: OGAPODRAFT_81143
   Note: NOTES: PAS_chr1-1_0360

4. Dihydroxyacetone kinase, EC 2.7.1.29
   ATP + Dihydroxyacetone => ADP + H+ + Dihydroxyacetone phosphate  (cytosol)
   Genes: OGAPODRAFT_100799
   Note: NOTES: PAS_chr3_0841

5. glycerol-3-phosphate dehydrogenase (NAD), mitochondrial, EC 1.1.1.8
   H+ + NADH + Dihydroxyacetone phosphate => NAD+ + Glycerol 3-phosphate  (mitochondrion)
   Genes: OGAPODRAFT_16566
   Note: NOTES: PAS_chr2-2_0111

6. glycerol-3-phosphate dehydrogenase (FAD), mitochondrial, EC 1.1.5.3
   FAD + Glycerol 3-phosphate => FADH2 + Dihydroxyacetone phosphate  (mitochondrion)
   Genes: OGAPODRAFT_16889
   Note: NOTES: PAS_chr3_0579

Genes: OGAPODRAFT_81143, OGAPODRAFT_86309, OGAPODRAFT_15624, OGAPODRAFT_100799, OGAPODRAFT_16566, OGAPODRAFT_16889

Subsystem: Glycerolipid metabolism